Model Exported from COBRA Toolbox (emilpaulitz/PCM): MetaCyc:L-citrulline degradation
Organism: an organism or community that the file does not name
8 reactions and 4 genes.

reaction | equation | compartment | EC | gene rule | PMID
R01395_EXP_1: ATP:carbamate phosphotransferase | Adenosine 5-triphosphate + Carbamate + 3.20594 prot_G00214 => Adenosine 5-diphosphate + H+, proton + Carbamoyl phosphate | chloroplast | 6.3.5.5 | ATAre_1_1G36360 | -
R01395_REV_EXP_1: ATP:carbamate phosphotransferase (reversible) | Adenosine 5-diphosphate + H+, proton + Carbamoyl phosphate + 3.20594 prot_G00214 => Adenosine 5-triphosphate + Carbamate | chloroplast | 6.3.5.5 | ATAre_1_1G36360 | -
R01395_EXP_2: ATP:carbamate phosphotransferase | Adenosine 5-triphosphate + Carbamate + 1.16155 prot_G00915 => Adenosine 5-diphosphate + H+, proton + Carbamoyl phosphate | chloroplast | 6.3.5.5 | ATAre_1_3G27160 | -
R01395_REV_EXP_2: ATP:carbamate phosphotransferase (reversible) | Adenosine 5-diphosphate + H+, proton + Carbamoyl phosphate + 1.16155 prot_G00915 => Adenosine 5-triphosphate + Carbamate | chloroplast | 6.3.5.5 | ATAre_1_3G27160 | -
R01395_EXP_3: ATP:carbamate phosphotransferase | Adenosine 5-triphosphate + Carbamate + 1.25706 prot_G00773 => Adenosine 5-diphosphate + H+, proton + Carbamoyl phosphate | chloroplast | 6.3.5.5 | ATAre_1_3G36590 | -
R01395_REV_EXP_3: ATP:carbamate phosphotransferase (reversible) | Adenosine 5-diphosphate + H+, proton + Carbamoyl phosphate + 1.25706 prot_G00773 => Adenosine 5-triphosphate + Carbamate | chloroplast | 6.3.5.5 | ATAre_1_3G36590 | -
R01398: Carbamoyl-phosphate:L-ornithine carbamoyltransferase | L-Ornithine + Carbamoyl phosphate + 0.0126741 prot_G00107 => Orthophosphate + L-Citrulline | chloroplast | 2.1.3.3 | ATAre_1_1G66460 | -
R01398_REV: Carbamoyl-phosphate:L-ornithine carbamoyltransferase (reversible) | Orthophosphate + L-Citrulline + 0.105617 prot_G00107 => L-Ornithine + Carbamoyl phosphate | chloroplast | 2.1.3.3 | ATAre_1_1G66460 | -